Transport [m, mm] in Saccharomyces cerevisiae S288C
Subsystem of Model Exported from COBRA Toolbox (hongzhonglu/yeast_GEM_multi_omics_analysis), a genome-scale metabolic model of Saccharomyces cerevisiae S288C. It holds 6 reactions and 3 genes.

reaction | equation | compartment | EC | gene rule | PMID
r_3957: H+ transport, mitochondrion-mitochondrial membrane | H+ (s_0799) ⇌ H+ (s_3094) | cytoplasm | - | - | -
r_3958: glycerol 3-phosphate transport, mitochondrion-mitochondrial membrane | glycerol 3-phosphate (s_0770) ⇌ glycerol 3-phosphate (s_3218) | cytoplasm | - | - | -
r_3959: CMP transport, mitochondrion-mitochondrial membrane | CMP (s_0528) ⇌ CMP (s_3219) | cytoplasm | - | RIM2 [YBR192W] | -
r_3960: CTP transport, mitochondrion-mitochondrial membrane | CTP (s_0541) ⇌ CTP (s_3093) | cytoplasm | - | RIM2 [YBR192W] | -
r_3961: phosphate transport, mitochondrion-mitochondrial membrane | phosphate (s_1326) ⇌ phosphate (s_3228) | cytoplasm | - | PIC2 [YER053C] or MIR1 [YJR077C] | -
r_3962: diphosphate transport, mitochondrion-mitochondrial membrane | diphosphate (s_0636) ⇌ diphosphate (s_3095) | cytoplasm | - | - | -

Genes: RIM2, PIC2, MIR1